One subsystem of EMBL GEMs Butyrivibrio proteoclasticus B316, a genome-scale metabolic model of Butyrivibrio proteoclasticus B316: 29 reactions and 21 genes.
The model file names no subsystems; reactions are grouped by the subsystem or pathway that their identifiers have in BiGG, VMH, KEGG or MetaCyc, so a group may be only a fragment of its pathway.

reaction | equation | compartment | EC | gene rule | PMID
Acetylornithine deacetylase | N2-Acetyl-L-ornithine + H2O => Acetate + Ornithine | cytosol | 3.5.1.16 | - | -
Ornithine carbamoyltransferase | Carbamoyl phosphate + Ornithine <=> L-Citrulline + H+ + Phosphate | cytosol | 2.1.3.3 | WP_013282148.1 | -
Argininosuccinate synthase | L-Aspartate + ATP + L-Citrulline => AMP + N(omega)-(L-Arginino)succinate + H+ + Diphosphate | cytosol | 6.3.4.5 | WP_013281203.1 | -
Argininosuccinate lyase | N(omega)-(L-Arginino)succinate <=> L-Arginine + Fumarate | cytosol | 4.3.2.1 | WP_013281056.1 | -
Arginine decarboxylase | L-Arginine + H+ => Agmatine + CO2 | cytosol | 4.1.1.19 | WP_013279492.1 or WP_013280589.1 | -
Agmatinase | Agmatine + H2O => Putrescine + Urea | cytosol | 3.5.3.11 | - | -
Putrescine Transaminase | 2-Oxoglutarate + Putrescine => 4-Aminobutanal + L-Glutamate | cytosol | 2.6.1.82 | - | -
Aminobutyraldehyde dehydrogenase | 4-Aminobutanal + H2O + NAD+ => 4-Aminobutanoate + 2 H+ + NADH | cytosol | 1.2.1.3 | WP_013280403.1 | -
N-acetylglutamate synthase | Acetyl-CoA + L-Glutamate => N-Acetyl-L-glutamate + CoA + H+ | cytosol | 2.3.1.1 | WP_013281200.1 | -
Acetylglutamate kinase | N-Acetyl-L-glutamate + ATP => N-Acetyl-L-glutamyl 5-phosphate + ADP | cytosol | 2.7.2.8 | WP_013281199.1 | -
N-acetyl-g-glutamyl-phosphate reductase | N-Acetyl-L-glutamate 5-semialdehyde + NADP+ + Phosphate <=> N-Acetyl-L-glutamyl 5-phosphate + H+ + NADPH | cytosol | 1.2.1.38 | WP_013281202.1 | -
Acetylornithine transaminase | N2-Acetyl-L-ornithine + 2-Oxoglutarate <=> N-Acetyl-L-glutamate 5-semialdehyde + L-Glutamate | cytosol | 2.6.1.11 | WP_013281198.1 | -
Glutamate 5-kinase | ATP + L-Glutamate => ADP + L-Glutamate 5-phosphate | cytosol | 2.7.2.11 | WP_013280691.1 | -
Glutamate-5-semialdehyde dehydrogenase | L-Glutamate 5-phosphate + H+ + NADPH => L-Glutamate 5-semialdehyde + NADP+ + Phosphate | cytosol | 1.2.1.41 | WP_013280716.1 | -
L-glutamate 5-semialdehyde dehydratase (spontaneous) | L-Glutamate 5-semialdehyde => 1-Pyrroline-5-carboxylate + H+ + H2O | cytosol | - | none (spontaneous) | -
Pyrroline-5-carboxylate reductase | 1-Pyrroline-5-carboxylate + 2 H+ + NADPH => NADP+ + L-Proline | cytosol | 1.5.1.2 | WP_013282150.1 | -
Pyrroline-5-carboxylate reductase(nadh) | 1-Pyrroline-5-carboxylate + 2 H+ + NADH => NAD+ + L-Proline | cytosol | 1.5.99.8 | WP_013282150.1 | -
2-keto-4-methylthiobutyrate transamination | L-Glutamate + 2-keto-4-methylthiobutyrate => 2-Oxoglutarate + L-Methionine | cytosol | 2.6.1.5, 2.6.1.57 | WP_013281247.1 | -
Ornithine transaminase | 2-Oxoglutarate + Ornithine => L-Glutamate + L-Glutamate 5-semialdehyde | cytosol | 2.6.1.13 | WP_013281198.1 | -
Spermidine synthase | S-Adenosylmethioninamine + Putrescine => 5-Methylthioadenosine + H+ + Spermidine | cytosol | 2.5.1.16 | WP_013280590.1 | -
Methylthioadenosine nucleosidase | 5-Methylthioadenosine + H2O => 5-Methylthio-D-ribose + Adenine | cytosol | 3.2.2.9 | WP_013279445.1 or WP_013281433.1 | -
5-methylthioribose kinase | 5-Methylthio-D-ribose + ATP => ADP + H+ + 5-Methylthio-5-deoxy-D-ribose 1-phosphate | cytosol | 2.7.1.100 | - | -
5-methylthioribose-1-phosphate isomerase | 5-Methylthio-5-deoxy-D-ribose 1-phosphate <=> 5-Methylthio-5-deoxy-D-ribulose 1-phosphate | cytosol | 5.3.1.23 | WP_042258026.1 | -
5-Methylthio-5-deoxy-D-ribulose 1-phosphate dehydratase | 5-Methylthio-5-deoxy-D-ribulose 1-phosphate => H2O + 2,3-diketo-5-methylthio-1-phosphopentane | cytosol | 4.2.1.109 | - | -
2 3 diketo 5 methylthio 1 phosphopentane degradation reaction | 3 H2O + 2,3-diketo-5-methylthio-1-phosphopentane => Formate + 6 H+ + Phosphate + 2-keto-4-methylthiobutyrate | cytosol | - | - | -
Ornithine cyclodeaminase | Ornithine => Ammonium + L-Proline | cytosol | 4.3.1.12 | WP_013279940.1 | -
Ornithine Decarboxylase | H+ + Ornithine => CO2 + Putrescine | cytosol | 4.1.1.17 | WP_013279492.1 or WP_013280589.1 | -
Adenosylmethionine decarboxylase | S-Adenosyl-L-methionine + H+ => S-Adenosylmethioninamine + CO2 | cytosol | 4.1.1.50 | - | -
Carbamoyl-phosphate synthase (glutamine-hydrolysing) | 2 ATP + L-Glutamine + H2O + Bicarbonate => 2 ADP + Carbamoyl phosphate + L-Glutamate + 2 H+ + Phosphate | cytosol | 6.3.5.5 | WP_013280233.1 or (WP_013280233.1 and WP_013280234.1) | -

Subsystem: Arginine and proline metabolism